A KEGG organism pathway
Organism: Paraperibacillus esterisolvens (Prokaryotes > Bacteria > Bacilli > Paraperibacillus)
Projected from a reference pathway through KEGG orthologs, so not all of it need apply to this organism.
Only part of this genome's gene assignments is listed here.

Reactions
- 4-Hydroxyphenylacetate => 3,4-Dihydroxyphenylacetate. 4-Hydroxyphenylacetate + Oxygen + NADH + H+ <=> 3,4-Dihydroxyphenylacetate + NAD+ + H2O (R02698, EC 1.14.14.9). Catalysed by 4-hydroxyphenylacetate 3-monooxygenase: hpaB (V1501_14250).
- 1-Hydroxymethylnaphthalene => 1-Naphthaldehyde. 1-Hydroxymethylnaphthalene + NAD+ <=> 1-Naphthaldehyde + NADH + H+ (R06917, EC 1.1.1.1). Catalysed by S-(hydroxymethyl)glutathione dehydrogenase / alcohol dehydrogenase: V1501_21180.
- (2-Naphthyl)methanol => 2-Naphthaldehyde. (2-Naphthyl)methanol + NAD+ <=> 2-Naphthaldehyde + NADH + H+ (R06927, EC 1.1.1.1). Catalysed by S-(hydroxymethyl)glutathione dehydrogenase / alcohol dehydrogenase: V1501_21180.

This pathway is Degradation of aromatic compounds - Paraperibacillus esterisolvens.
KEGG pathway pest01220
Class: Pathway map
